One subsystem of Path2Models BMID000000141256, a genome-scale metabolic model of Burkholderia sp. CCGE1001: 17 reactions and 26 genes.
The model assigns no subsystems; reactions are grouped by the KEGG pathway of their KEGG reaction, so a group may be only a fragment of its pathway. Arrows are two-way because the pipeline did not curate directions.

1. Acetyl-CoA:acetyl-CoA C-acetyltransferase, EC 2.3.1.16, 2.3.1.9
   CoA + acetoacetyl-CoA(4-) ⇌ 2 acetyl-CoA(4-)  (intracellular)
   Genes: BC1001_0191 or BC1001_1423 or BC1001_1686 or BC1001_1741 or BC1001_1791

2. 1-Deoxy-D-xylulose-5-phosphate pyruvate-lyase (carboxylating), EC 2.2.1.7
   H(+) + pyruvate + D-glyceraldehyde 3-phosphate ⇌ CO(2) + 1-deoxy-D-xylulose 5-phosphate(2-)  (intracellular)
   Genes: BC1001_4954 or MetaCyc_GI28_5023_MONOMER

3. 1-Deoxy-D-xylulose-5-phosphate isomeroreductase, EC 1.1.1.267
   H(+) + NADPH + 1-deoxy-D-xylulose 5-phosphate(2-) ⇌ 2-C-methyl-D-erythritol 4-phosphate(2-) + NADP(+)  (intracellular)
   Genes: BC1001_2158 or MetaCyc_GI28_2181_MONOMER

4. CTP: 2-C-Methyl-D-erythritol 4-phosphate cytidylyltransferase, EC 2.7.7.60
   H(+) + diphosphate(3-) + 4-CDP-2-C-methyl-D-erythritol(2-) ⇌ H(+) + 2-C-methyl-D-erythritol 4-phosphate(2-) + CTP(3-)  (intracellular)
   Genes: BC1001_1719 or MetaCyc_GI28_1737_MONOMER

5. dimethyallyl diphosphate:NADP+ oxidoreductase, EC 1.17.1.2
   Dimethylallyl diphosphate + H2O + NADP(+) ⇌ H(+) + NADPH + 1-hydroxy-2-methyl-2-(E)-butenyl 4-diphosphate  (intracellular)
   Genes: BC1001_2792 or BC1001_4753 or MetaCyc_GI28_4822_MONOMER or MetaCyc_GI28_2841_MONOMER

6. (E)-4-hydroxy-3-methylbut-2-en-1-yl-diphosphate:oxidized ferredoxin oxidoreductase (hydrating), EC 1.17.7.1
   H(+) + 2-C-methyl-D-erythritol 2,4-cyclic diphosphate(2-) + 2 reduced ferredoxin ⇌ 2 oxidized ferredoxin + H2O + 1-hydroxy-2-methyl-2-(E)-butenyl 4-diphosphate  (intracellular)
   Genes: BC1001_2254 or MetaCyc_GI28_2283_MONOMER

7. R08210, EC 1.17.1.2
   Dimethylallyl diphosphate + H2O + NAD(+) ⇌ H(+) + NADH(2-) + 1-hydroxy-2-methyl-2-(E)-butenyl 4-diphosphate  (intracellular)
   Genes: BC1001_2792 or BC1001_4753

8. isopentenyl-diphosphate:NAD(P)+ oxidoreductase, EC 1.17.1.2
   H2O + NADP(+) + Isopentenyl diphosphate ⇌ H(+) + NADPH + 1-hydroxy-2-methyl-2-(E)-butenyl 4-diphosphate  (intracellular)
   Genes: BC1001_2792 or BC1001_4753 or MetaCyc_GI28_4822_MONOMER or MetaCyc_GI28_2841_MONOMER

9. isopentenyl-diphosphate:NAD+ oxidoreductase, EC 1.17.1.2
   H2O + NAD(+) + Isopentenyl diphosphate ⇌ H(+) + NADH(2-) + 1-hydroxy-2-methyl-2-(E)-butenyl 4-diphosphate  (intracellular)
   Genes: BC1001_2792 or BC1001_4753

10. ATP:4-(Cytidine 5'-diphospho)-2-C-methyl-D-erythritol 2-phosphotransferase, EC 2.7.1.148
   H(+) + 4-CDP-2-C-methyl-D-erythritol 2-phosphate + ADP ⇌ 4-CDP-2-C-methyl-D-erythritol(2-) + ATP  (intracellular)
   Genes: BC1001_0301 or MetaCyc_GI28_305_MONOMER

11. 2-Phospho-4-(cytidine 5'-diphospho)-2-C-methyl-D-erythritol CMP-lyase (cyclizing), EC 4.6.1.12
   4-CDP-2-C-methyl-D-erythritol 2-phosphate ⇌ 2-C-methyl-D-erythritol 2,4-cyclic diphosphate(2-) + CMP  (intracellular)
   Genes: BC1001_1718 or MetaCyc_GI28_1736_MONOMER

12. CAAX protease, EC 3.4.22.-, 3.4.24.84
   H2O + S-Farnesyl protein ⇌ a peptide + Protein C-terminal S-farnesyl-L-cysteine  (intracellular)
   Genes: BC1001_2598

13. Isopentenyl-diphosphate delta3-delta2-isomerase, EC 5.3.3.2
   Dimethylallyl diphosphate ⇌ Isopentenyl diphosphate  (intracellular)

14. GPPSYN-RXN, EC 2.5.1.1, 2.5.1.10, 2.5.1.29
   Dimethylallyl diphosphate + Isopentenyl diphosphate ⇌ Geranyl diphosphate + diphosphate(3-)  (intracellular)
   Genes: BC1001_4953

15. Geranyl-diphosphate:isopentenyl-diphosphate geranyltrans-transferase, EC 2.5.1.1, 2.5.1.10, 2.5.1.29
   Geranyl diphosphate + Isopentenyl diphosphate ⇌ diphosphate(3-) + Farnesyl diphosphate  (intracellular)
   Genes: BC1001_4953

16. (2E,6E)-farnesyl-diphosphate:isopentenyl-diphosphate cistransferase (adding 8 isopentenyl units), EC 2.5.1.31
   Farnesyl diphosphate + 8 Isopentenyl diphosphate ⇌ 8 diphosphate(3-) + Undecaprenyl diphosphate  (intracellular)
   Genes: BC1001_2160 or MetaCyc_GI28_2183_MONOMER

17. (2E,6E)-farnesyl-diphosphate:isopentenyl-diphosphate farnesyltranstransferase (adding 5 isopentenyl units), EC 2.5.1.90
   Farnesyl diphosphate + 5 Isopentenyl diphosphate ⇌ 5 diphosphate(3-) + all-trans-Octaprenyl diphosphate  (intracellular)
   Genes: BC1001_3089

Subsystem: Terpenoid backbone biosynthesis